# D-Amino acid metabolism - Mycolicibacterium gilvum Spyr1
KEGG pathway msp00470
Organism: Mycolicibacterium gilvum Spyr1 (Prokaryotes > Bacteria > Actinomycetota > Mycolicibacterium)
Projected from a reference pathway through KEGG orthologs, so not all of it need apply to this organism.
Class: Metabolism > Metabolism of other amino acids

Reactions
  D-Arginine => D-Ornithine. D-Arginine + H2O <=> D-Ornithine + Urea (R02458, EC 3.5.3.10). Catalysed by guanidinobutyrase / D-arginase: Mspyr1_00320.
  L-Alanine <=> D-Alanine (R00401, EC 5.1.1.1). Catalysed by alanine racemase: Mspyr1_43510.
  D-Alanine => D-Alanyl-D-alanine. ATP + 2 D-Alanine <=> ADP + Orthophosphate + D-Alanyl-D-alanine (R01150, EC 6.3.2.4). Catalysed by D-alanine-D-alanine ligase: Mspyr1_35620.
  D-Glutamine => D-Glutamate. D-Glutamine + H2O <=> D-Glutamate + Ammonia (R01579, EC 3.5.1.2). Catalysed by glutaminase: Mspyr1_17640; phosphoribosylformylglycinamidine synthase subunit PurQ / glutaminase: Mspyr1_10110.
  D-Glutamate => UDP-N-acetylmuramoyl-L-alanyl-D-glutamate. ATP + UDP-N-acetylmuramoyl-L-alanine + D-Glutamate <=> ADP + Orthophosphate + UDP-N-acetylmuramoyl-L-alanyl-D-glutamate (R02783, EC 6.3.2.9). Catalysed by UDP-N-acetylmuramoylalanine--D-glutamate ligase: Mspyr1_23190.
  N-Acetyl-D-glutamate <=> N-Acetyl-L-glutamate (R13097, EC 5.1.1.25). Catalysed by L-Ala-D/L-Glu epimerase / N-acetyl-D-glutamate racemase: Mspyr1_48210.
  L-Glutamate <=> D-Glutamate (R00260, EC 5.1.1.3). Catalysed by glutamate racemase: Mspyr1_17890.
  D-Phenylalanine => Phenylpyruvate. D-Phenylalanine + H2O + Quinone <=> Phenylpyruvate + Ammonia + Hydroquinone (R01374, EC 1.4.5.1). Catalysed by D-amino-acid dehydrogenase: Mspyr1_52330.
  LL-2,6-Diaminoheptanedioate <=> meso-2,6-Diaminoheptanedioate (R02735, EC 5.1.1.7). Catalysed by diaminopimelate epimerase: Mspyr1_33060.
  meso-2,6-Diaminoheptanedioate => L-Lysine. meso-2,6-Diaminoheptanedioate <=> L-Lysine + CO2 (R00451, EC 4.1.1.20). Catalysed by diaminopimelate decarboxylase: Mspyr1_17290.
